Geraniol degradation in Achromobacter
Subsystem of Bordetella_SEED_model (cristalzucsd/Achromobacter_xylosoxidans), a genome-scale metabolic model of Achromobacter. It holds 4 reactions and 7 genes.
The model file names no subsystems; reactions are grouped by the subsystem or pathway that their identifiers have in BiGG, VMH, KEGG or MetaCyc, so a group may be only a fragment of its pathway.

1. rxn07875, EC 1.2.1.-, 1.2.1.86
   H2O + NAD + Geranial <=> NADH + 2 H+ + Geranic acid  (cytosol_0)
   Genes: fig|222.273.peg.2160

2. rxn07876, EC 1.2.1.-
   H2O + NAD + (R)-(+)-Citronellal <=> NADH + 2 H+ + Citronellate  (cytosol_0)
   Genes: fig|222.273.peg.2160

3. rxn07885, EC 1.2.1.-
   H2O + NAD + (S)-(-)-Citronellal <=> NADH + 2 H+ + Citronellate  (cytosol_0)
   Genes: fig|222.273.peg.2160

4. 3-hydroxy-5-methylhex-4-enoyl-CoA:NAD+ oxidoreductase, EC 1.1.1.35
   NAD + 3-Hydroxy-5-methylhex-4-enoyl-CoA <=> NADH + H+ + 5-Methyl-3-oxo-4-hexenoyl-CoA  (cytosol_0)
   Genes: fig|222.273.peg.4368 or fig|222.273.peg.2393 or fig|222.273.peg.4706 or fig|222.273.peg.3992 or fig|222.273.peg.467 or fig|222.273.peg.3516

Genes: fig|222.273.peg.2160, fig|222.273.peg.4368, fig|222.273.peg.2393, fig|222.273.peg.4706, fig|222.273.peg.3992, fig|222.273.peg.467, fig|222.273.peg.3516